Cardiolipin Biosynthesis CL(8:0/13:0/14:0/23:0) (SMP0668775)

Organism: Rattus norvegicus
Category: Metabolite Pathway / Metabolic
Propagated by homology from SMP0227554

Summary:
Cardiolipin (CL) is an important component of the inner mitochondrial membrane where it constitutes about 20% of the total lipid composition. It is essential for the optimal function of numerous enzymes that are involved in mitochondrial energy metabolism (Wikipedia). Cardiolipin biosynthesis occurs mainly in the mitochondria, but there also exists an alternative synthesis route for CDP-diacylglycerol that takes place in the endoplasmic reticulum. This second route may supplement this pathway. All membrane-localized enzymes are coloured dark green in the image. First, dihydroxyacetone phosphate (or glycerone phosphate) from glycolysis is used by the cytosolic enzyme glycerol-3-phosphate dehydrogenase [NAD(+)] to synthesize sn-glycerol 3-phosphate. Second, the mitochondrial outer membrane enzyme glycerol-3-phosphate acyltransferase esterifies an acyl-group to the sn-1 position of sn-glycerol 3-phosphate to form 1-acyl-sn-glycerol 3-phosphate (lysophosphatidic acid or LPA). Third, the enzyme 1-acyl-sn-glycerol-3-phosphate acyltransferase converts LPA into phosphatidic acid (PA or 1,2-diacyl-sn-glycerol 3-phosphate) by esterifying an acyl-group to the sn-2 position of the glycerol backbone. PA is then transferred to the inner mitochondrial membrane to continue cardiolipin synthesis. Fourth, magnesium-dependent phosphatidate cytidylyltransferase catalyzes the conversion of PA into CDP-diacylglycerol. Fifth, CDP-diacylglycerol--glycerol-3-phosphate 3-phosphatidyltransferase synthesizes phosphatidylglycerophosphate (PGP). Sixth, phosphatidylglycerophosphatase and protein-tyrosine phosphatase dephosphorylates PGP to form phosphatidylglycerol (PG). Last, cardiolipin synthase catalyzes the synthesis of cardiolipin by transferring a phosphatidyl group from a second CDP-diacylglycerol to PG. It requires a divalent metal cation cofactor.

References:
PMID 15057822, PMID 22673903, PMID 15489334, PMID 15632090